iAF1260 (Alef125/Biology): Transport, Inner Membrane (part 1 of 2)
Organism: an organism or community that the file does not name
299 reactions.
The model file names no subsystems; reactions are grouped by the subsystem or pathway that their identifiers have in BiGG, VMH, KEGG or MetaCyc, so a group may be only a fragment of its pathway.

1. 1,2 diacylglycerol transport via flipping (periplasm to cytoplasm, n-C12:0) (12DGR120tipp)
   1,2-Diacyl-sn-glycerol (didodecanoyl, n-C12:0) [periplasm] -> 1,2-Diacyl-sn-glycerol (didodecanoyl, n-C12:0) [cytosol]

2. 1,2 diacylglycerol transport via flipping (periplasm to cytoplasm, n-C14:0) (12DGR140tipp)
   1,2-Diacyl-sn-glycerol (ditetradecanoyl, n-C14:0) [periplasm] -> 1,2-Diacyl-sn-glycerol (ditetradecanoyl, n-C14:0) [cytosol]

3. 1,2 diacylglycerol transport via flipping (periplasm to cytoplasm, n-C14:1) (12DGR141tipp)
   1,2-Diacyl-sn-glycerol (ditetradec-7-enoyl, n-C14:1) [periplasm] -> 1,2-Diacyl-sn-glycerol (ditetradec-7-enoyl, n-C14:1) [cytosol]

4. 1,2 diacylglycerol transport via flipping (periplasm to cytoplasm, n-C16:0) (12DGR160tipp)
   1,2-Diacyl-sn-glycerol (dihexadecanoyl, n-C16:0) [periplasm] -> 1,2-Diacyl-sn-glycerol (dihexadecanoyl, n-C16:0) [cytosol]

5. 1,2 diacylglycerol transport via flipping (periplasm to cytoplasm, n-C16:1) (12DGR161tipp)
   1,2-Diacyl-sn-glycerol (dihexadec-9-enoyl, n-C16:1) [periplasm] -> 1,2-Diacyl-sn-glycerol (dihexadec-9-enoyl, n-C16:1) [cytosol]

6. 1,2 diacylglycerol transport via flipping (periplasm to cytoplasm, n-C18:0) (12DGR180tipp)
   1,2-Diacyl-sn-glycerol (dioctadecanoyl, n-C18:0) [periplasm] -> 1,2-Diacyl-sn-glycerol (dioctadecanoyl, n-C18:0) [cytosol]

7. 1,2 diacylglycerol transport via flipping (periplasm to cytoplasm, n-C18:1) (12DGR181tipp)
   1,2-Diacyl-sn-glycerol (dioctadec-11-enoyl, n-C18:1) [periplasm] -> 1,2-Diacyl-sn-glycerol (dioctadec-11-enoyl, n-C18:1) [cytosol]

8. (R)-Propane-1,2-diol facilitated transport (periplasm) (12PPDRtpp_f)
   (R)-Propane-1,2-diol [periplasm] <-> (R)-Propane-1,2-diol [cytosol]

9. (S)-Propane-1,2-diol facilitated transport (periplasm) (12PPDStpp_f)
   (S)-Propane-1,2-diol [periplasm] <-> (S)-Propane-1,2-diol [cytosol]

10. 1,4-alpha-D-glucan transport via ABC system (periplasm) (14GLUCANabcpp)
   1,4-alpha-D-glucan [periplasm] + ATP C10H12N5O13P3 [cytosol] + H2O [cytosol] -> 1,4-alpha-D-glucan [cytosol] + ADP C10H12N5O10P2 [cytosol] + H+ [cytosol] + Phosphate [cytosol] Closed in the default model.

11. 2,3-diaminopropionate transport in via proton symport (23DAPPAt2pp)
   2,3-diaminopropionate [periplasm] + H+ [periplasm] -> 2,3-diaminopropionate [cytosol] + H+ [cytosol]

12. 2-Acyl-sn-glycero-3-phosphatidate (n-C12:0) transporter via facilitated diffusion (periplasm) (2AGPA120tipp)
   2-dodecanoyl-sn-glycerol 3-phosphate [periplasm] -> 2-dodecanoyl-sn-glycerol 3-phosphate [cytosol]

13. 2-Acyl-sn-glycero-3-phosphatidate (n-C14:0) transporter via facilitated diffusion (periplasm) (2AGPA140tipp)
   2-tetradecanoyl-sn-glycerol 3-phosphate [periplasm] -> 2-tetradecanoyl-sn-glycerol 3-phosphate [cytosol]

14. 2-Acyl-sn-glycero-3-phosphatidate (n-C14:1) transporter via facilitated diffusion (periplasm) (2AGPA141tipp)
   2-tetradec-7-enoyl-sn-glycerol 3-phosphate [periplasm] -> 2-tetradec-7-enoyl-sn-glycerol 3-phosphate [cytosol]

15. 2-Acyl-sn-glycero-3-phosphatidate (n-C16:0) transporter via facilitated diffusion (periplasm) (2AGPA160tipp)
   2-hexadecanoyl-sn-glycerol 3-phosphate [periplasm] -> 2-hexadecanoyl-sn-glycerol 3-phosphate [cytosol]

16. 2-Acyl-sn-glycero-3-phosphatidate (n-C16:1) transporter via facilitated diffusion (periplasm) (2AGPA161tipp)
   2-hexadec-9-enoyl-sn-glycerol 3-phosphate [periplasm] -> 2-hexadec-9-enoyl-sn-glycerol 3-phosphate [cytosol]

17. 2-Acyl-sn-glycero-3-phosphatidate (n-C18:0) transporter via facilitated diffusion (periplasm) (2AGPA180tipp)
   2-octadecanoyl-sn-glycerol 3-phosphate [periplasm] -> 2-octadecanoyl-sn-glycerol 3-phosphate [cytosol]

18. 2-Acyl-sn-glycero-3-phosphatidate (n-C18:1) transporter via facilitated diffusion (periplasm) (2AGPA181tipp)
   2-octadec-11-enoyl-sn-glycerol 3-phosphate [periplasm] -> 2-octadec-11-enoyl-sn-glycerol 3-phosphate [cytosol]

19. 2-Acyl-sn-glycero-3-phosphoethanolamine (n-C12:0) transporter via facilitated diffusion (periplasm) (2AGPE120tipp)
   2-Acyl-sn-glycero-3-phosphoethanolamine (n-C12:0) [periplasm] -> 2-Acyl-sn-glycero-3-phosphoethanolamine (n-C12:0) [cytosol]

20. 2-Acyl-sn-glycero-3-phosphoethanolamine (n-C14:0) transporter via facilitated diffusion (periplasm) (2AGPE140tipp)
   2-Acyl-sn-glycero-3-phosphoethanolamine (n-C14:0) [periplasm] -> 2-Acyl-sn-glycero-3-phosphoethanolamine (n-C14:0) [cytosol]

21. 2-Acyl-sn-glycero-3-phosphoethanolamine (n-C14:1) transporter via facilitated diffusion (periplasm) (2AGPE141tipp)
   2-Acyl-sn-glycero-3-phosphoethanolamine (n-C14:1) [periplasm] -> 2-Acyl-sn-glycero-3-phosphoethanolamine (n-C14:1) [cytosol]

22. 2-Acyl-sn-glycero-3-phosphoethanolamine (n-C16:0) transporter via facilitated diffusion (periplasm) (2AGPE160tipp)
   2-Acyl-sn-glycero-3-phosphoethanolamine (n-C16:0) [periplasm] -> 2-Acyl-sn-glycero-3-phosphoethanolamine (n-C16:0) [cytosol]

23. 2-Acyl-sn-glycero-3-phosphoethanolamine (n-C16:1) transporter via facilitated diffusion (periplasm) (2AGPE161tipp)
   2-Acyl-sn-glycero-3-phosphoethanolamine (n-C16:1) [periplasm] -> 2-Acyl-sn-glycero-3-phosphoethanolamine (n-C16:1) [cytosol]

24. 2-Acyl-sn-glycero-3-phosphoethanolamine (n-C18:0) transporter via facilitated diffusion (periplasm) (2AGPE180tipp)
   2-Acyl-sn-glycero-3-phosphoethanolamine (n-C18:0) [periplasm] -> 2-Acyl-sn-glycero-3-phosphoethanolamine (n-C18:0) [cytosol]

25. 2-Acyl-sn-glycero-3-phosphoethanolamine (n-C18:1) transporter via facilitated diffusion (periplasm) (2AGPE181tipp)
   2-Acyl-sn-glycero-3-phosphoethanolamine (n-C18:1) [periplasm] -> 2-Acyl-sn-glycero-3-phosphoethanolamine (n-C18:1) [cytosol]

26. 2-Acyl-sn-glycero-3-phosphoglycerol (n-C12:0) transporter via facilitated diffusion (periplasm) (2AGPG120tipp)
   2-Acyl-sn-glycero-3-phosphoglycerol (n-C12:0) [periplasm] -> 2-Acyl-sn-glycero-3-phosphoglycerol (n-C12:0) [cytosol]

27. 2-Acyl-sn-glycero-3-phosphoglycerol (n-C14:0) transporter via facilitated diffusion (periplasm) (2AGPG140tipp)
   2-Acyl-sn-glycero-3-phosphoglycerol (n-C14:0) [periplasm] -> 2-Acyl-sn-glycero-3-phosphoglycerol (n-C14:0) [cytosol]

28. 2-Acyl-sn-glycero-3-phosphoglycerol (n-C14:1) transporter via facilitated diffusion (periplasm) (2AGPG141tipp)
   2-Acyl-sn-glycero-3-phosphoglycerol (n-C14:1) [periplasm] -> 2-Acyl-sn-glycero-3-phosphoglycerol (n-C14:1) [cytosol]

29. 2-Acyl-sn-glycero-3-phosphoglycerol (n-C16:0) transporter via facilitated diffusion (periplasm) (2AGPG160tipp)
   2-Acyl-sn-glycero-3-phosphoglycerol (n-C16:0) [periplasm] -> 2-Acyl-sn-glycero-3-phosphoglycerol (n-C16:0) [cytosol]

30. 2-Acyl-sn-glycero-3-phosphoglycerol (n-C16:1) transporter via facilitated diffusion (periplasm) (2AGPG161tipp)
   2-Acyl-sn-glycero-3-phosphoglycerol (n-C16:1) [periplasm] -> 2-Acyl-sn-glycero-3-phosphoglycerol (n-C16:1) [cytosol]

31. 2-Acyl-sn-glycero-3-phosphoglycerol (n-C18:0) transporter via facilitated diffusion (periplasm) (2AGPG180tipp)
   2-Acyl-sn-glycero-3-phosphoglycerol (n-C18:0) [periplasm] -> 2-Acyl-sn-glycero-3-phosphoglycerol (n-C18:0) [cytosol]

32. 2-Acyl-sn-glycero-3-phosphoglycerol (n-C18:1) transporter via facilitated diffusion (periplasm) (2AGPG181tipp)
   2-Acyl-sn-glycero-3-phosphoglycerol (n-C18:1) [periplasm] -> 2-Acyl-sn-glycero-3-phosphoglycerol (n-C18:1) [cytosol]

33. 5-Dehydro-D-gluconate transport via proton symport, reversible (periplasm) (5DGLCNt2rpp_f)
   5-Dehydro-D-gluconate [periplasm] + H+ [periplasm] <-> 5-Dehydro-D-gluconate [cytosol] + H+ [cytosol]

34. Acetoacetate transport via proton symport  (periplasm) (ACACt2pp_f)
   Acetoacetate [periplasm] + H+ [periplasm] <-> Acetoacetate [cytosol] + H+ [cytosol]

35. Acetaldehyde reversible transport (periplasm) (ACALDtpp_f)
   Acetaldehyde [periplasm] <-> Acetaldehyde [cytosol]

36. N-Acetyl-D-glucosamine transport via PEP:Pyr PTS  (periplasm) (ACGAptspp)
   Phosphoenolpyruvate [cytosol] + N-Acetyl-D-glucosamine [periplasm] -> Pyruvate [cytosol] + N-Acetyl-D-glucosamine 6-phosphate [cytosol]

37. Pyruvate reversible transport via proton symport (periplasm) (PYRt2rpp_f)
   Pyruvate [periplasm] + H+ [periplasm] <-> H+ [cytosol] + Pyruvate [cytosol]

38. N-acetyl-D-mannosamine transport via PTS  (periplasm) (ACMANAptspp)
   N-Acetyl-D-mannosamine [periplasm] + Phosphoenolpyruvate [cytosol] -> N-Acetyl-D-mannosamine 6-phosphate [cytosol] + Pyruvate [cytosol]

39. N-acetylmuramate transport via PEP:Pyr PTS (periplasm) (ACMUMptspp)
   N-Acetylmuramate [periplasm] + Phosphoenolpyruvate [cytosol] -> N-acetylmuramate 6-phosphate [cytosol] + Pyruvate [cytosol]

40. N-acetylneuraminate proton symport (periplasm) (ACNAMt2pp)
   N-Acetylneuraminate [periplasm] + H+ [periplasm] -> N-Acetylneuraminate [cytosol] + H+ [cytosol]

41. O-Acetyl-L-serine export via facilitated transport (ACSERtpp)
   O-Acetyl-L-serine [cytosol] -> O-Acetyl-L-serine [periplasm]

42. Acetate reversible transport via proton symport (periplasm) (ACt2rpp_f)
   Acetate [periplasm] + H+ [periplasm] <-> Acetate [cytosol] + H+ [cytosol]

43. Na+/Acetate symport (periplasm) (ACt4pp)
   Sodium [periplasm] + Acetate [periplasm] -> Sodium [cytosol] + Acetate [cytosol]

44. Adenine transport via proton symport (reversible) (periplasm) (ADEt2rpp_f)
   Adenine [periplasm] + H+ [periplasm] <-> Adenine [cytosol] + H+ [cytosol]

45. Adenosine transport in via proton symport (periplasm) (ADNt2pp)
   Adenosine [periplasm] + H+ [periplasm] -> Adenosine [cytosol] + H+ [cytosol]

46. Adenosylcobalamin transport via ABC system (periplasm) (ADOCBLabcpp)
   Adenosylcobalamin [periplasm] + ATP C10H12N5O13P3 [cytosol] + H2O [cytosol] -> Adenosylcobalamin [cytosol] + ADP C10H12N5O10P2 [cytosol] + H+ [cytosol] + Phosphate [cytosol]

47. 2-oxoglutarate reversible transport via symport (periplasm) (AKGt2rpp_f)
   2-Oxoglutarate [periplasm] + H+ [periplasm] <-> 2-Oxoglutarate [cytosol] + H+ [cytosol]

48. L-alanine transport via ABC system (periplasm) (ALAabcpp)
   ala-L [periplasm] + ATP C10H12N5O13P3 [cytosol] + H2O [cytosol] -> ala-L [cytosol] + ADP C10H12N5O10P2 [cytosol] + H+ [cytosol] + Phosphate [cytosol]

49. D-alanyl-D-alanine (DalaDala) transport via ABC system (periplasm) (ALAALAabcpp)
   D-Alanyl-D-alanine [periplasm] + ATP C10H12N5O13P3 [cytosol] + H2O [cytosol] -> D-Alanyl-D-alanine [cytosol] + ADP C10H12N5O10P2 [cytosol] + H+ [cytosol] + Phosphate [cytosol]

50. L-alanine transport in via proton symport (periplasm) (ALAt2pp)
   ala-L [periplasm] + H+ [periplasm] -> ala-L [cytosol] + H+ [cytosol]

51. L-alanine transport in via sodium symport (periplasm) (ALAt4pp)
   ala-L [periplasm] + Sodium [periplasm] -> ala-L [cytosol] + Sodium [cytosol]

52. D-allose transport via ABC system (periplasm) (ALLabcpp)
   all-D [periplasm] + ATP C10H12N5O13P3 [cytosol] + H2O [cytosol] -> all-D [cytosol] + ADP C10H12N5O10P2 [cytosol] + H+ [cytosol] + Phosphate [cytosol]

53. Allantoin transport in via proton symport (periplasm) (ALLTNt2rpp_f)
   Allantoin [periplasm] + H+ [periplasm] <-> Allantoin [cytosol] + H+ [cytosol]

54. Aerobactin transport via ABC system (periplasm) (ARBTNabcpp)
   arbtn-fe3 [periplasm] + ATP C10H12N5O13P3 [cytosol] + H2O [cytosol] -> arbtn-fe3 [cytosol] + ADP C10H12N5O10P2 [cytosol] + H+ [cytosol] + Phosphate [cytosol]

55. L-ascorbate transport via PEP:Pyr PTS (periplasm) (ASCBptspp)
   ascb-L [periplasm] + Phosphoenolpyruvate [cytosol] -> L-ascorbate-6-phosphate [cytosol] + Pyruvate [cytosol]

56. L-asparagine transport via ABC system (periplasm) (ASNabcpp)
   asn-L [periplasm] + ATP C10H12N5O13P3 [cytosol] + H2O [cytosol] -> asn-L [cytosol] + ADP C10H12N5O10P2 [cytosol] + H+ [cytosol] + Phosphate [cytosol]

57. L-asparagine reversible transport via proton symport (periplasm) (ASNt2rpp_f)
   asn-L [periplasm] + H+ [periplasm] <-> asn-L [cytosol] + H+ [cytosol]

58. Arsenite efflux via ATP hydrolysis (periplasm) (ASO3t8pp), EC 3.6.3.16
   Arsenite [cytosol] + ATP C10H12N5O13P3 [cytosol] + H2O [cytosol] -> Arsenite [periplasm] + ADP C10H12N5O10P2 [cytosol] + H+ [cytosol] + Phosphate [cytosol]

59. L-aspartate transport via ABC system (periplasm) (ASPabcpp), EC 3.6.3.21
   asp-L [periplasm] + ATP C10H12N5O13P3 [cytosol] + H2O [cytosol] -> ADP C10H12N5O10P2 [cytosol] + asp-L [cytosol] + H+ [cytosol] + Phosphate [cytosol]

60. Aspartate transport via proton symport (2 H) (periplasm) (ASPt2_2pp)
   asp-L [periplasm] + 2 H+ [periplasm] -> asp-L [cytosol] + 2 H+ [cytosol] Closed in the default model.

61. L-asparate transport via proton symport (3 H) (periplasm) (ASPt2_3pp)
   asp-L [periplasm] + 3 H+ [periplasm] -> asp-L [cytosol] + 3 H+ [cytosol]

62. L-aspartate transport in via proton symport (periplasm) (ASPt2pp)
   asp-L [periplasm] + H+ [periplasm] -> asp-L [cytosol] + H+ [cytosol]

63. Beta-alanine transport in via proton symport (periplasm) (BALAt2pp)
   ala-B [periplasm] + H+ [periplasm] -> ala-B [cytosol] + H+ [cytosol]

64. Butanesulfonate transport via ABC system (periplasm) (BUTSO3abcpp)
   Butanesulfonate [periplasm] + ATP C10H12N5O13P3 [cytosol] + H2O [cytosol] -> Butanesulfonate [cytosol] + ADP C10H12N5O10P2 [cytosol] + H+ [cytosol] + Phosphate [cytosol]

65. Butyrate transport via proton symport, reversible (periplasm) (BUTt2rpp_f)
   Butyrate (n-C4:0) [periplasm] + H+ [periplasm] <-> Butyrate (n-C4:0) [cytosol] + H+ [cytosol]

66. Cobinamide transport via ABC system (uptake, periplasm) (CBIuabcpp), EC 3.6.3.33
   ATP C10H12N5O13P3 [cytosol] + Cobinamide [periplasm] + H2O [cytosol] -> ADP C10H12N5O10P2 [cytosol] + Cobinamide [cytosol] + H+ [cytosol] + Phosphate [cytosol]

67. Cob(1)alamin transport via ABC system (periplasm) (CBL1abcpp), EC 3.6.3.33
   Cob(I)alamin [periplasm] + ATP C10H12N5O13P3 [cytosol] + H2O [cytosol] -> Cob(I)alamin [cytosol] + ADP C10H12N5O10P2 [cytosol] + H+ [cytosol] + Phosphate [cytosol]

68. L-Cysteinylglycine (Cys-Gly) transport via ABC system (periplasm) (CGLYabcpp)
   Cys Gly C5H10N2O3S [periplasm] + ATP C10H12N5O13P3 [cytosol] + H2O [cytosol] -> ADP C10H12N5O10P2 [cytosol] + Cys Gly C5H10N2O3S [cytosol] + H+ [cytosol] + Phosphate [cytosol]

69. Choline transport via ABC system (periplasm) (CHLabcpp)
   Choline C5H14NO [periplasm] + ATP C10H12N5O13P3 [cytosol] + H2O [cytosol] -> Choline C5H14NO [cytosol] + ADP C10H12N5O10P2 [cytosol] + H+ [cytosol] + Phosphate [cytosol]

70. Choline transport via proton symport (periplasm) (CHLt2pp)
   Choline C5H14NO [periplasm] + H+ [periplasm] -> Choline C5H14NO [cytosol] + H+ [cytosol]

71. CO2 transporter via diffusion (periplasm) (CO2tpp_f)
   CO2 [periplasm] <-> CO2 [cytosol]

72. Coprogen transport via ABC system (periplasm) (CPGNabcpp)
   Coprogen [periplasm] + ATP C10H12N5O13P3 [cytosol] + H2O [cytosol] -> Coprogen [cytosol] + ADP C10H12N5O10P2 [cytosol] + H+ [cytosol] + Phosphate [cytosol]

73. L-carnitine transport via ABC system (periplasm) (CRNabcpp)
   L-Carnitine [periplasm] + ATP C10H12N5O13P3 [cytosol] + H2O [cytosol] -> L-Carnitine [cytosol] + ADP C10H12N5O10P2 [cytosol] + H+ [cytosol] + Phosphate [cytosol]

74. L-carnitine outward transport (H+ antiport) (CRNt2rpp_f)
   L-Carnitine [periplasm] + H+ [periplasm] <-> L-Carnitine [cytosol] + H+ [cytosol]

75. Carnitine/butyrobetaine antiporter (periplasm) (CRNt7pp)
   L-Carnitine [periplasm] + Gamma-butyrobetaine [cytosol] -> Gamma-butyrobetaine [periplasm] + L-Carnitine [cytosol] Closed in the default model.

76. Cytosine transport in via proton symport (periplasm) (CSNt2pp)
   Cytosine [periplasm] + H+ [periplasm] -> Cytosine [cytosol] + H+ [cytosol]

77. Crotonobetaine transport via ABC system (periplasm) (CTBTabcpp)
   Crotonobetaine [periplasm] + ATP C10H12N5O13P3 [cytosol] + H2O [cytosol] -> ADP C10H12N5O10P2 [cytosol] + Crotonobetaine [cytosol] + H+ [cytosol] + Phosphate [cytosol]

78. Cronobetaine outward transport (H+ antiport) (CTBTt2rpp_f)
   Crotonobetaine [periplasm] + H+ [periplasm] <-> Crotonobetaine [cytosol] + H+ [cytosol]

79. Cyanate transport via proton symport (periplasm) (CYNTt2pp)
   Cyanate [periplasm] + H+ [periplasm] -> Cyanate [cytosol] + H+ [cytosol]

80. D-cysteine uptake via ABC system (periplasm) (CYSDabcpp)
   cys-D [periplasm] + ATP C10H12N5O13P3 [cytosol] + H2O [cytosol] -> cys-D [cytosol] + ADP C10H12N5O10P2 [cytosol] + H+ [cytosol] + Phosphate [cytosol]

81. Cytidine transport in via proton symport (periplasm) (CYTDt2pp)
   Cytidine [periplasm] + H+ [periplasm] -> Cytidine [cytosol] + H+ [cytosol]

82. Deoxyadenosine transport in via proton symport (periplasm) (DADNt2pp)
   dad-2 [periplasm] + H+ [periplasm] -> dad-2 [cytosol] + H+ [cytosol]

83. D-alanine transport in via proton symport (periplasm) (DALAt2pp)
   ala-D [periplasm] + H+ [periplasm] -> ala-D [cytosol] + H+ [cytosol]

84. M-diaminopimelic acid ABC transport (periplasm) (DAPabcpp)
   Meso-2,6-Diaminoheptanedioate [periplasm] + ATP C10H12N5O13P3 [cytosol] + H2O [cytosol] -> Meso-2,6-Diaminoheptanedioate [cytosol] + ADP C10H12N5O10P2 [cytosol] + H+ [cytosol] + Phosphate [cytosol]

85. Deoxycytidine transport in via proton symport (periplasm) (DCYTt2pp)
   Deoxycytidine [periplasm] + H+ [periplasm] -> Deoxycytidine [cytosol] + H+ [cytosol]

86. 2-dehydro-3-deoxy-D-gluconate transport via proton symport, reversible (periplasm) (DDGLCNt2rpp_f)
   2-Dehydro-3-deoxy-D-gluconate [periplasm] + H+ [periplasm] <-> 2-Dehydro-3-deoxy-D-gluconate [cytosol] + H+ [cytosol]

87. Deoxyguanosine transport in via proton symport (periplasm) (DGSNt2pp)
   Deoxyguanosine [periplasm] + H+ [periplasm] -> Deoxyguanosine [cytosol] + H+ [cytosol]

88. Dihydroxyacetone transport via facilitated diffusion (periplasm) (DHAtpp_f)
   Dihydroxyacetone [periplasm] <-> Dihydroxyacetone [cytosol]

89. Deoxyinosine transport in via proton symport (periplasm) (DINSt2pp)
   Deoxyinosine [periplasm] + H+ [periplasm] -> Deoxyinosine [cytosol] + H+ [cytosol]

90. D-serine transport in via proton symport (periplasm) (DSERt2pp)
   ser-D [periplasm] + H+ [periplasm] -> H+ [cytosol] + ser-D [cytosol]

91. Deoxyuridine transport in via proton symport (periplasm) (DURIt2pp)
   Deoxyuridine [periplasm] + H+ [periplasm] -> Deoxyuridine [cytosol] + H+ [cytosol]

92. Ethanolamine transport in via proton symport (ETHAt2pp)
   Ethanolamine [periplasm] + H+ [periplasm] -> Ethanolamine [cytosol] + H+ [cytosol]

93. Ethanesulfonate transport via ABC system (periplasm) (ETHSO3abcpp)
   Ethanesulfonate [periplasm] + ATP C10H12N5O13P3 [cytosol] + H2O [cytosol] -> Ethanesulfonate [cytosol] + ADP C10H12N5O10P2 [cytosol] + H+ [cytosol] + Phosphate [cytosol]

94. Ethanol reversible transport via proton symport (periplasm) (ETOHt2rpp_f)
   Ethanol [periplasm] + H+ [periplasm] <-> Ethanol [cytosol] + H+ [cytosol]

95. Fructose-6-phosphate transport via phosphate antiport (periplasm) (F6Pt6_2pp)
   D-Fructose 6-phosphate [periplasm] + 2 Phosphate [cytosol] -> D-Fructose 6-phosphate [cytosol] + 2 Phosphate [periplasm] Closed in the default model.

96. Formaldehyde transport via diffusion (periplasm) (FALDtpp_f)
   Formaldehyde [periplasm] <-> Formaldehyde [cytosol]

97. Enterochelin transport (secretion) (FEENTERtpp)
   Enterochelin [cytosol] + H+ [periplasm] -> Enterochelin [periplasm] + H+ [cytosol]

98. Fructoselysine transport via proton symport (periplasm) (FRULYSt2pp)
   Fructoselysine [periplasm] + H+ [periplasm] -> Fructoselysine [cytosol] + H+ [cytosol]

99. Fructose transport via PEP:Pyr PTS (f6p generating) (periplasm) (FRUpts2pp)
   D-Fructose [periplasm] + Phosphoenolpyruvate [cytosol] -> D-Fructose 6-phosphate [cytosol] + Pyruvate [cytosol]

100. D-fructose transport via PEP:Pyr PTS (periplasm) (FRUptspp)
   D-Fructose [periplasm] + Phosphoenolpyruvate [cytosol] -> D-Fructose 1-phosphate [cytosol] + Pyruvate [cytosol]

101. D-fructuronate transport via proton symport, reversible (periplasm) (FRUURt2rpp_f)
   D-Fructuronate [periplasm] + H+ [periplasm] -> D-Fructuronate [cytosol] + H+ [cytosol] Closed in the default model.

102. L-fucose transport via proton symport (periplasm) (FUCtpp_f)
   fuc-L [periplasm] + H+ [periplasm] -> fuc-L [cytosol] + H+ [cytosol] Closed in the default model.

103. Fumarate transport via proton symport (2 H) (periplasm) (FUMt2_2pp)
   Fumarate [periplasm] + 2 H+ [periplasm] -> Fumarate [cytosol] + 2 H+ [cytosol] Closed in the default model.

104. Succinate:fumarate antiporter (periplasm) (SUCFUMtpp_f)
   Fumarate [periplasm] + Succinate [cytosol] <-> Fumarate [cytosol] + Succinate [periplasm]

105. Succinate transport via proton symport (2 H) (periplasm) (SUCCt2_2pp)
   2 H+ [periplasm] + Succinate [periplasm] -> 2 H+ [cytosol] + Succinate [cytosol] Closed in the default model.

106. Citrate transport via succinate antiport (periplasm) (CITt7pp)
   Citrate [periplasm] + Succinate [cytosol] -> Succinate [periplasm] + Citrate [cytosol]

107. Succintate transport via proton symport (3 H) (periplasm) (SUCCt2_3pp)
   3 H+ [periplasm] + Succinate [periplasm] -> 3 H+ [cytosol] + Succinate [cytosol]

108. Succinate transport out via proton antiport (periplasm) (SUCCt3pp)
   H+ [periplasm] + Succinate [cytosol] -> H+ [cytosol] + Succinate [periplasm]

109. Tartrate/succinate antiporter (periplasm) (TARTRt7pp_f)
   tartr-L [periplasm] + Succinate [cytosol] <-> Succinate [periplasm] + tartr-L [cytosol]

110. Fumarate transport via proton symport (3 H) (periplasm) (FUMt2_3pp)
   Fumarate [periplasm] + 3 H+ [periplasm] -> Fumarate [cytosol] + 3 H+ [cytosol]

111. Sn-glycerol-3-phosphocholine transport via ABC system (periplasm) (G3PCabcpp)
   Sn-Glycero-3-phosphocholine [periplasm] + ATP C10H12N5O13P3 [cytosol] + H2O [cytosol] -> Sn-Glycero-3-phosphocholine [cytosol] + ADP C10H12N5O10P2 [cytosol] + H+ [cytosol] + Phosphate [cytosol] Closed in the default model.

112. Sn-glycerol-3-phosphoethanolamine transport via ABC system (periplasm) (G3PEabcpp)
   Sn-Glycero-3-phosphoethanolamine [periplasm] + ATP C10H12N5O13P3 [cytosol] + H2O [cytosol] -> Sn-Glycero-3-phosphoethanolamine [cytosol] + ADP C10H12N5O10P2 [cytosol] + H+ [cytosol] + Phosphate [cytosol] Closed in the default model.

113. Sn-glycerol-3-phosphoglycerol transport via ABC system (periplasm) (G3PGabcpp)
   Glycerophosphoglycerol [periplasm] + ATP C10H12N5O13P3 [cytosol] + H2O [cytosol] -> Glycerophosphoglycerol [cytosol] + ADP C10H12N5O10P2 [cytosol] + H+ [cytosol] + Phosphate [cytosol] Closed in the default model.

114. Sn-glycerol-3-phosphoethanolamine transport via ABC system (periplasm) (G3PIabcpp)
   Sn-Glycero-3-phospho-1-inositol [periplasm] + ATP C10H12N5O13P3 [cytosol] + H2O [cytosol] -> Sn-Glycero-3-phospho-1-inositol [cytosol] + ADP C10H12N5O10P2 [cytosol] + H+ [cytosol] + Phosphate [cytosol] Closed in the default model.

115. Sn-glycerol-3-phosphoserine transport via ABC system (periplasm) (G3PSabcpp)
   Glycerophosphoserine [periplasm] + ATP C10H12N5O13P3 [cytosol] + H2O [cytosol] -> Glycerophosphoserine [cytosol] + ADP C10H12N5O10P2 [cytosol] + H+ [cytosol] + Phosphate [cytosol] Closed in the default model.

116. Glucose-6-phosphate transport via phosphate antiport (periplasm) (G6Pt6_2pp)
   D-Glucose 6-phosphate [periplasm] + 2 Phosphate [cytosol] -> D-Glucose 6-phosphate [cytosol] + 2 Phosphate [periplasm] Closed in the default model.

117. D-galactose transport via ABC system (periplasm) (GALabcpp), EC 3.6.3.17
   ATP C10H12N5O13P3 [cytosol] + D-Galactose [periplasm] + H2O [cytosol] -> D-Galactose [cytosol] + ADP C10H12N5O10P2 [cytosol] + H+ [cytosol] + Phosphate [cytosol] Closed in the default model.

118. L-galactonate transport via proton symport (periplasm) (GALCTNLt2pp)
   galctn-L [periplasm] + H+ [periplasm] -> galctn-L [cytosol] + H+ [cytosol]

119. D-galactonate transport via proton symport (periplasm) (GALCTNt2pp)
   galctn-D [periplasm] + H+ [periplasm] -> galctn-D [cytosol] + H+ [cytosol]

120. D-galactarte transport via proton symport, reversible (periplasm) (GALCTt2rpp_f)
   galct-D [periplasm] + H+ [periplasm] <-> galct-D [cytosol] + H+ [cytosol]

121. D-galactose transport in via proton symport (periplasm) (GALt2pp)
   D-Galactose [periplasm] + H+ [periplasm] -> D-Galactose [cytosol] + H+ [cytosol]

122. Galactitol transport via PEP:Pyr PTS (periplasm) (GALTptspp)
   Galactitol [periplasm] + Phosphoenolpyruvate [cytosol] -> Galactitol 1-phosphate [cytosol] + Pyruvate [cytosol]

123. D-galacturonate transport via proton symport, reversible (periplasm) (GALURt2rpp_f)
   D-Galacturonate [periplasm] + H+ [periplasm] <-> D-Galacturonate [cytosol] + H+ [cytosol]

124. D-Glucosamine 6-phosphate transport via phosphate antiport (periplasm) (GAM6Pt6_2pp)
   D-Glucosamine 6-phosphate [periplasm] + 2 Phosphate [cytosol] -> D-Glucosamine 6-phosphate [cytosol] + 2 Phosphate [periplasm] Closed in the default model.

125. D-glucosamine transport via PEP:Pyr PTS (periplasm) (GAMptspp)
   D-Glucosamine [periplasm] + Phosphoenolpyruvate [cytosol] -> D-Glucosamine 6-phosphate [cytosol] + Pyruvate [cytosol]

126. D-glucose transport via ABC system (periplasm) (GLCabcpp), EC 3.6.3.17
   ATP C10H12N5O13P3 [cytosol] + glc-D [periplasm] + H2O [cytosol] -> ADP C10H12N5O10P2 [cytosol] + glc-D [cytosol] + H+ [cytosol] + Phosphate [cytosol] Closed in the default model.

127. D-gluconate transport via proton symport, reversible (periplasm) (GLCNt2rpp_f)
   D-Gluconate [periplasm] + H+ [periplasm] <-> D-Gluconate [cytosol] + H+ [cytosol]

128. D-glucose transport via PEP:Pyr PTS (periplasm) (GLCptspp)
   glc-D [periplasm] + Phosphoenolpyruvate [cytosol] -> D-Glucose 6-phosphate [cytosol] + Pyruvate [cytosol]

129. D-glucarate transport via proton symport, reversible (periplasm) (GLCRt2rpp_f)
   D-Glucarate [periplasm] + H+ [periplasm] <-> D-Glucarate [cytosol] + H+ [cytosol]

130. D-glucose transport in via proton symport (periplasm) (GLCt2pp)
   glc-D [periplasm] + H+ [periplasm] -> glc-D [cytosol] + H+ [cytosol]

131. D-glucuronate transport via proton symport, reversible (periplasm) (GLCURt2rpp_f)
   D-Glucuronate [periplasm] + H+ [periplasm] <-> D-Glucuronate [cytosol] + H+ [cytosol]

132. L-glutamine transport via ABC system (periplasm) (GLNabcpp), EC 3.6.3.21
   gln-L [periplasm] + ATP C10H12N5O13P3 [cytosol] + H2O [cytosol] -> ADP C10H12N5O10P2 [cytosol] + gln-L [cytosol] + H+ [cytosol] + Phosphate [cytosol]

133. L-glutamate transport via ABC system (periplasm) (GLUabcpp), EC 3.6.3.21
   glu-L [periplasm] + ATP C10H12N5O13P3 [cytosol] + H2O [cytosol] -> ADP C10H12N5O10P2 [cytosol] + glu-L [cytosol] + H+ [cytosol] + Phosphate [cytosol]

134. 4-aminobutyrate/glutamate antiport (periplasm) (GLUABUTt7pp_f)
   4-Aminobutanoate [cytosol] + glu-L [periplasm] <-> 4-Aminobutanoate [periplasm] + glu-L [cytosol]

135. 4-aminobutyrate transport in via proton symport (periplasm) (ABUTt2pp)
   4-Aminobutanoate [periplasm] + H+ [periplasm] -> 4-Aminobutanoate [cytosol] + H+ [cytosol]

136. L-glutamate transport via proton symport, reversible (periplasm) (GLUt2rpp_f)
   glu-L [periplasm] + H+ [periplasm] <-> glu-L [cytosol] + H+ [cytosol]

137. Na+/glutamate symport (periplasm) (GLUt4pp)
   glu-L [periplasm] + Sodium [periplasm] -> glu-L [cytosol] + Sodium [cytosol]

138. Glyceraldehyde facilitated diffusion (periplasm) (GLYALDtpp_f)
   D-Glyceraldehyde [periplasm] <-> D-Glyceraldehyde [cytosol]

139. Glycine betaine transport via ABC system (periplasm) (GLYBabcpp)
   Glycine betaine [periplasm] + ATP C10H12N5O13P3 [cytosol] + H2O [cytosol] -> ADP C10H12N5O10P2 [cytosol] + Glycine betaine [cytosol] + H+ [cytosol] + Phosphate [cytosol]

140. Glycine betaine transport via proton symport (periplasm) (GLYBt2pp)
   Glycine betaine [periplasm] + H+ [periplasm] -> Glycine betaine [cytosol] + H+ [cytosol]

141. Sn-Glycerol 3-phosphate transport via ABC system (periplasm) (GLYC3Pabcpp), EC 3.6.3.20
   Glycerol 3-phosphate [periplasm] + ATP C10H12N5O13P3 [cytosol] + H2O [cytosol] -> ADP C10H12N5O10P2 [cytosol] + Glycerol 3-phosphate [cytosol] + H+ [cytosol] + Phosphate [cytosol] Closed in the default model.

142. Glycerol-3-phosphate : phosphate antiporter (periplasm) (GLYC3Pt6pp)
   Glycerol 3-phosphate [periplasm] + Phosphate [cytosol] -> Glycerol 3-phosphate [cytosol] + Phosphate [periplasm] Closed in the default model.

143. D-glycerate transport via proton symport, reversible (periplasm) (GLYCAt2rpp_f)
   (R)-Glycerate [periplasm] + H+ [periplasm] <-> (R)-Glycerate [cytosol] + H+ [cytosol]

144. Glycolate transport via proton symport, reversible (periplasm) (GLYCLTt2rpp_f)
   Glycolate C2H3O3 [periplasm] + H+ [periplasm] <-> Glycolate C2H3O3 [cytosol] + H+ [cytosol]

145. Glycolate transport via sodium symport (periplasm) (GLYCLTt4pp)
   Glycolate C2H3O3 [periplasm] + Sodium [periplasm] -> Glycolate C2H3O3 [cytosol] + Sodium [cytosol]

146. Glycerol transport via channel (periplasm) (GLYCtpp_f)
   Glycerol [cytosol] <-> Glycerol [periplasm]

147. Glycine transport in via proton symport (periplasm) (GLYt2pp)
   Glycine [periplasm] + H+ [periplasm] -> Glycine [cytosol] + H+ [cytosol]

148. Glycine transport in via sodium symport (periplasm) (GLYt4pp)
   Glycine [periplasm] + Sodium [periplasm] -> Glycine [cytosol] + Sodium [cytosol]

149. Guanosine transport in via proton symport (periplasm) (GSNt2pp)
   Guanosine [periplasm] + H+ [periplasm] -> Guanosine [cytosol] + H+ [cytosol]

150. Guanine transport in via proton symport (periplasm) (GUAt2pp)
   Guanine [periplasm] + H+ [periplasm] -> Guanine [cytosol] + H+ [cytosol]

151. Guanine transport via diffusion (periplasm) (GUAtpp_f)
   Guanine [periplasm] <-> Guanine [cytosol]

152. H2O transport via diffusion (periplasm) (H2Otpp_f)
   H2O [periplasm] <-> H2O [cytosol]

153. H2s transport (periplasm) (H2St1pp)
   Hydrogen sulfide [cytosol] -> Hydrogen sulfide [periplasm]

154. Hydrogen transport diffusion (periplasm) (H2tpp_f)
   Hydrogen [periplasm] <-> Hydrogen [cytosol]

155. 3-hydroxycinnamic acid transport via proton symport, reversible (periplasm) (HCINNMt2rpp_f)
   3-hydroxycinnamic acid [periplasm] + H+ [periplasm] <-> 3-hydroxycinnamic acid [cytosol] + H+ [cytosol]

156. Hexanoate transport via proton symport, reversible (periplasm) (HEXt2rpp_f)
   H+ [periplasm] + Hexanoate (n-C6:0) [periplasm] <-> H+ [cytosol] + Hexanoate (n-C6:0) [cytosol]

157. L-histidine transport via ABC system (periplasm) (HISabcpp), EC 3.6.3.21
   his-L [periplasm] + ATP C10H12N5O13P3 [cytosol] + H2O [cytosol] -> his-L [cytosol] + ADP C10H12N5O10P2 [cytosol] + H+ [cytosol] + Phosphate [cytosol]

158. L-histidine reversible transport via proton symport (periplasm) (HISt2rpp_f)
   H+ [periplasm] + his-L [periplasm] <-> H+ [cytosol] + his-L [cytosol]

159. L-homoserineserine efflux via proton symport (HOMt2pp)
   hom-L [cytosol] + H+ [periplasm] -> hom-L [periplasm] + H+ [cytosol]